One subsystem of miBC2022_Anaerotardibacter_muris_CLA_AA_M13-draft (thh32/MiMiC2), a genome-scale metabolic model of an organism or community that the file does not name: 3 reactions and 2 genes.

1. L-glutamate 1-carboxy-lyase (4-aminobutanoate-forming), EC 4.1.1.15
   H+ + L-Glutamate -> CO2 + GABA  (cytosol)
   Genes: NODE_3_length_236490_cov_50.923722_28336_29667

2. L-aspartate 1-carboxy-lyase (beta-alanine-forming), EC 4.1.1.15
   H+ + L-Aspartate -> CO2 + beta-Alanine  (cytosol)
   Genes: NODE_3_length_236490_cov_50.923722_28336_29667

3. 3-Sulfo-L-alanine carboxy-lyase (taurine-forming), EC 4.1.1.15
   H+ + L-Cysteate -> CO2 + Taurine  (cytosol)
   Genes: NODE_3_length_236490_cov_50.923722_28336_29667 or NODE_3_length_236490_cov_50.923722_186364_185162

Subsystem: L-glutamate degradation IX (via 4-aminobutanoate)